W295_S160.asm1 (Gibbons-Lab/2023_cdiff_venturelli): Transport, Outer Membrane Porin
Organism: an organism or community that the file does not name
28 reactions.
The model file names no subsystems; reactions are grouped by the subsystem or pathway that their identifiers have in BiGG, VMH, KEGG or MetaCyc, so a group may be only a fragment of its pathway.

1. Meso-2,6-Diaminoheptanedioate transport via diffusion (extracellular to periplasm) (26DAHtex)
   Meso-2,6-Diaminoheptanedioate [extracellular space] ⇌ Meso-2,6-Diaminoheptanedioate [periplasm]

2. 4-aminobutyrate transport via diffusion (extracellular to periplasm) (ABUTtex)
   4-Aminobutanoate [extracellular space] ⇌ 4-Aminobutanoate [periplasm]

3. AEP transport via diffusion extracellular to periplasm (AEPtex)
   2-Aminoethylphosphonate [extracellular space] ⇌ 2-Aminoethylphosphonate [periplasm]

4. D-alanyl-D-alanine (DalaDala) transport via diffusion (extracellular to periplasm) (ALAALAtex)
   D-Alanyl-D-alanine [extracellular space] ⇌ D-Alanyl-D-alanine [periplasm]

5. L-alanine transport via diffusion (extracellular to periplasm) (ALAtex)
   L-Alanine [extracellular space] ⇌ L-Alanine [periplasm]

6. L-arginine transport via diffusion (extracellular to periplasm) (ARGtex)
   L-Arginine [extracellular space] ⇌ L-Arginine [periplasm]

7. L-aspartate transport via diffusion (extracellular to periplasm) (ASPtex)
   L-Aspartate [extracellular space] ⇌ L-Aspartate [periplasm]

8. Choline transport via diffusion (extracellular to periplasm) (CHLtex)
   Choline [extracellular space] ⇌ Choline [periplasm]

9. Chloride (Cl-1) transport via diffusion (extracellular to periplasm) (CLtex)
   Chloride [extracellular space] ⇌ Chloride [periplasm]

10. CO2 transport via diffusion (extracellular to periplasm) (CO2tex)
   CO2 [extracellular space] ⇌ CO2 [periplasm]
   Genes: none (spontaneous)

11. L-cysteine transport via diffusion (extracellular to periplasm) (CYStex)
   L-Cysteine [extracellular space] ⇌ L-Cysteine [periplasm]

12. D-Alanine transport via diffusion (extracellular to periplasm) (DALAtex)
   D-Alanine [extracellular space] ⇌ D-Alanine [periplasm]

13. Iron (II) transport via diffusion (extracellular to periplasm) (FE2tex)
   Fe2+ [extracellular space] ⇌ Fe2+ [periplasm]

14. Glycero-3-phosphoethanolamine transport via diffusion (extracellular to periplasm) (G3PEtex)
   Sn-Glycero-3-phosphoethanolamine [extracellular space] ⇌ Sn-Glycero-3-phosphoethanolamine [periplasm]

15. Glycerophoglycerol transport via diffusion (extracellular to periplasm) (G3PGtex)
   Glycerophosphoglycerol [extracellular space] ⇌ Glycerophosphoglycerol [periplasm]

16. Glycine betaine transport via diffusion (extracellular to periplasm) (GLYBtex)
   Glycine betaine [extracellular space] ⇌ Glycine betaine [periplasm]

17. Glutathione transport via diffusion (extracellular to periplasm) (GTHRDtex)
   Reduced glutathione [extracellular space] ⇌ Reduced glutathione [periplasm]

18. H2O transport via diffusion (extracellular to periplasm) (H2Otex)
   H2O [extracellular space] ⇌ H2O [periplasm]
   Genes: none (spontaneous)

19. Hypoxanthine transport via diffusion (extracellular to periplasm) (HYXNtex)
   Hypoxanthine [extracellular space] ⇌ Hypoxanthine [periplasm]

20. 2-O-alpha-mannosyl-D-glycerate transport via diffusion (extracellular to periplasm) (MANGLYCtex)
   2(alpha-D-Mannosyl)-D-glycerate [extracellular space] ⇌ 2(alpha-D-Mannosyl)-D-glycerate [periplasm]

21. L-methionine transport via diffusion (extracellular to periplasm) (METtex)
   L-Methionine [extracellular space] ⇌ L-Methionine [periplasm]

22. Nitrious oxide transport via diffusion (extracellular to periplasm) (N2Otex)
   Nitrous oxide [extracellular space] ⇌ Nitrous oxide [periplasm]

23. Ammonia transport via diffusion (extracellular to periplasm) (NH4tex)
   Ammonium [extracellular space] ⇌ Ammonium [periplasm]
   Genes: none (spontaneous)

24. Nitrite transport via diffusion (extracellular to periplasm) (NO2tex)
   Nitrite [extracellular space] ⇌ Nitrite [periplasm]

25. Oxygen transport via diffusion (extracellular to periplasm) (O2tex)
   O2 [extracellular space] ⇌ O2 [periplasm]
   Genes: none (spontaneous)

26. Putrescine transport via diffusion (extracellular to periplasm) (PTRCtex)
   Putrescine [extracellular space] ⇌ Putrescine [periplasm]

27. Selenate transport via diffusion (extracellular to periplasm) (SELtex)
   Selenate [extracellular space] ⇌ Selenate [periplasm]

28. Copper (Cu+1) transport via diffusion (extracellular to periplasm) (CUtex)
   Cu+ [extracellular space] ⇌ Cu+ [periplasm]